MetaCyc:TCA cycle variation V (plant) in an organism or community that the file does not name
Subsystem of Model Exported from COBRA Toolbox (emilpaulitz/PCM), a genome-scale metabolic model of an organism or community that the file does not name. It holds 6 reactions and 3 genes.

1. 2-oxoglutarate:NAD+ 2-oxidoreductase (CoA-succinylating);
   alpha-Ketoglutarate, 2-Oxoglutarate + Coenzyme A + Nicotinamide adenine dinucleotide → Nicotinamide adenine dinucleotide - reduced + H+, proton + Succinyl-CoA + CO2, carbon dioxide  (chloroplast)
   Genes: ATBur_0_3G26140
   Note: Evidence and GPR from Uniprot or BRENDA

2. (S)-malate:NAD+ oxidoreductase (reversible), EC 1.1.1.37
   Nicotinamide adenine dinucleotide - reduced + Oxaloacetate + H+, proton → Malate + Nicotinamide adenine dinucleotide  (chloroplast)
   Genes: ATBur_0_3G43060

3. (S)-malate:NAD+ oxidoreductase, EC 1.1.1.37
   Malate + Nicotinamide adenine dinucleotide → Nicotinamide adenine dinucleotide - reduced + Oxaloacetate + H+, proton  (chloroplast)
   Genes: ATBur_0_3G43060

4. acetyl-CoA:oxaloacetate C-acetyltransferase (thioester-hydrolysing), EC 2.3.3.1, 2.3.3.3, 2.3.3.5, 2.3.3.16
   H2O, water + [FA0705] CoA 2:0 [Acetyl coenzyme A] + Oxaloacetate → H+, proton + Citrate + Coenzyme A  (chloroplast)

5. citrate hydro-lyase (cis-aconitate-forming), EC 4.2.1.3
   Citrate → H2O, water + cis-Aconitate  (chloroplast)
   Genes: ATBur_0_2G13570

6. citrate hydro-lyase (cis-aconitate-forming) (reversible), EC 4.2.1.3
   H2O, water + cis-Aconitate → Citrate  (chloroplast)
   Genes: ATBur_0_2G13570